AGORA2 Escherichia coli O127 H27 str C43 90: Fructose and mannose metabolism
Organism: Escherichia coli O127 H27 str C43 90
18 reactions and 21 genes.

1. D-Fructose 1-Phosphate D-Glyceraldehyde-3-Phosphate-Lyase, EC 4.1.2.13
   D-Fructose 1-phosphate <-> Dihydroxyacetone phosphate + D-Glyceraldehyde  (cytosol)
   Genes: C4390_RS09625 or C4390_RS29485
   Rhea 30854; KEGG R02568; MetaNetX MNXR99460

2. L-fuculose 1-phosphate aldolase, EC 4.1.2.17
   L-Fuculose 1-phosphate <-> Dihydroxyacetone phosphate + (S)-lactaldehyde  (cytosol)
   Genes: C4390_RS10255
   MetaNetX MNXR82812

3. Rhamnulose-1-phosphate aldolase, EC 4.1.2.19
   L-Rhamnulose 1-phosphate <-> Dihydroxyacetone phosphate + (S)-lactaldehyde  (cytosol)
   Genes: C4390_RS04645
   MetaNetX MNXR84117

4. L-fucose isomerase, EC 5.3.1.25
   L-fucose <-> L-fuculose  (cytosol)
   Genes: C4390_RS10245
   MetaNetX MNXR2192

5. L-fuculokinase, EC 2.7.1.51
   ATP + L-fuculose -> ADP + L-Fuculose 1-phosphate + H+  (cytosol)
   Genes: C4390_RS10240
   MetaNetX MNXR2193

6. Hexokinase (D-Mannose:ATP), EC 2.7.1.1, 2.7.1.7
   ATP + D-Mannose -> ADP + H+ + D-Mannose 6-phosphate  (cytosol)
   Rhea 11031; KEGG R01326; MetaNetX MNXR95795

7. Mannose-6-Phosphate Isomerase, EC 5.3.1.8
   D-Mannose 6-phosphate <-> D-Fructose 6-phosphate  (cytosol)
   Genes: C4390_RS29415 or C4390_RS00375 or C4390_RS16190
   KEGG R01819; MetaNetX MNXR101382

8. mannitol-1-phosphate 5-dehydrogenase, EC 1.1.1.17
   D-Mannitol 1-phosphate + NAD+ <-> D-Fructose 6-phosphate + H+ + NADH  (cytosol)
   Genes: C4390_RS06190
   MetaNetX MNXR83262

9. sorbitol-6-phosphate dehydrogenase, EC 1.1.1.140
   NAD+ + D-Sorbitol 6-phosphate <-> D-Fructose 6-phosphate + H+ + NADH  (cytosol)
   Genes: C4390_RS10700
   MetaNetX MNXR84172

10. Phosphomannomutase, EC 5.4.2.8
   D-Mannose 1-phosphate <-> D-Mannose 6-phosphate  (cytosol)
   Genes: C4390_RS00370 or C4390_RS29410
   Rhea 11143; KEGG R01818; MetaNetX MNXR101729

11. Mannose-1-Phosphate Guanylyltransferase (GDP), EC 2.7.7.22
   GDP + H+ + D-Mannose 1-phosphate -> GDP-alpha-D-mannose(2-) + phosphate  (cytosol)
   Genes: C4390_RS00375 or C4390_RS29415
   Rhea 12908; KEGG R00883; MetaNetX MNXR101376

12. GDP-D-Mannose Dehydratase, EC 4.2.1.47
   GDP-alpha-D-mannose(2-) -> GDP-4-dehydro-6-deoxy-alpha-D-mannose(2-) + H2O  (cytosol)
   Genes: C4390_RS13960 or C4390_RS13965 or C4390_RS28325
   Rhea 23823; KEGG R00888; MetaNetX MNXR100377

13. GDP-L-Fucose Synthase, EC 1.1.1.271
   GDP-4-dehydro-6-deoxy-alpha-D-mannose(2-) + H+ + NADPH -> GDP-L-fucose(2-) + NADP+  (cytosol)
   Genes: C4390_RS13970
   Rhea 18888; KEGG R05692; MetaNetX MNXR100108

14. Alpha-galactosidase (EC 3.2.1.22)
   H2O + mannotriose (beta-1,4) <-> D-Galactose + Melibiose  (cytosol)
   Genes: C4390_RS03715
   MetaNetX MNXR79744

15. L-rhamnose isomerase, EC 5.3.1.14
   L-Rhamnose <-> L-Rhamnulose  (cytosol)
   Genes: C4390_RS04640
   MetaNetX MNXR4630

16. rhamnulokinase, EC 2.7.1.5
   ATP + L-Rhamnulose -> ADP + H+ + L-Rhamnulose 1-phosphate  (cytosol)
   Genes: C4390_RS04635
   MetaNetX MNXR4631

17. xylose isomerase, EC 5.3.1.5
   D-glucose <-> D-Fructose  (cytosol)
   Genes: C4390_RS06380
   MetaNetX MNXR93649

18. Hexokinase (D-Fructose:ATP), EC 2.7.1.1, 2.7.1.4
   ATP + D-Fructose -> ADP + D-Fructose 6-phosphate + H+  (cytosol)
   KEGG R00867; MetaNetX MNXR100614

Genes: C4390_RS09625, C4390_RS29485, C4390_RS10245, C4390_RS10240, C4390_RS10255, C4390_RS13970, C4390_RS13960, C4390_RS13965, C4390_RS28325, C4390_RS06190, C4390_RS00375, C4390_RS29415, C4390_RS16190, C4390_RS03715, C4390_RS00370, C4390_RS29410, C4390_RS04640, C4390_RS04635, C4390_RS04645, C4390_RS10700, C4390_RS06380